Pathway: Nitrogen cycle - Mariniflexile rhizosphaerae
KEGG pathway marf01310
Organism: Mariniflexile rhizosphaerae (Prokaryotes > Bacteria > Bacteroidota > Mariniflexile)
Projected from a reference pathway through KEGG orthologs, so not all of it need apply to this organism.
Class: Pathway map

This map is essentially the same as map00910 Nitrogen metabolism, but an emphasis here is how chemical compounds are transformed as a biogeochemical cycle and how different microorganisms are involved in specific transformation processes represented by KEGG module M numbers. They include: nitrogen fixation of converting atmospheric nitrogen to ammonia by diazotrophs, such as Rhizobium and Klebsiella, nitrification or oxidation of ammonia to nitrite and nitrate by denitrifying bacteria, such as Nitrosospira, denitrification or reduction of nitrate ultimately to molecular nitrogen by denitrifying bacteria, such as Pseudomonas, dissimilatory nitrate reduction from nitrate to ammonia by many bacteria including Enterobacteria, and annamox or anaerobic ammonium oxidation for conversion of nitrite and ammonium ion directly to molecular nitrogen by certain Planctomycetota. In the nitrogen cycle, eukaryotes are involved only in the energy-consuming assimilatory nitrate reduction. More details of organism groups responsible for each transformation step can be viewed from Taxonomy mapping.

Denitrification, nitrate => nitrogen (module M00529, partly present):
1. Nitrate => Nitrite. Reaction R00798. No gene is listed for this step.
2. Nitrite => Nitric oxide. Nitric oxide + H2O + Ferricytochrome c <=> Nitrite + Ferrocytochrome c + H+ (R00783, EC 1.7.2.1). Catalysed by nitrite reductase (NO-forming): CJ739_1889. Alternatively: Nitric oxide + H2O + Oxidized azurin <=> Nitrite + Reduced azurin + H+ (R00785, EC 1.7.2.1). Catalysed by nitrite reductase (NO-forming): CJ739_1889.
3. Nitric oxide => Nitrous oxide. 2 Nitric oxide + 2 Ferrocytochrome c + 2 H+ <=> Nitrous oxide + 2 Ferricytochrome c + H2O (R00294, EC 1.7.2.5). Catalysed by nitric oxide reductase subunit B: CJ739_3259.
4. Nitrous oxide => Nitrogen. Nitrogen + 2 Ferricytochrome c + H2O <=> Nitrous oxide + 2 Ferrocytochrome c + 2 H+ (R02804, EC 1.7.2.4). Catalysed by nitrous-oxide reductase: CJ739_1905.

Assimilatory nitrate reduction, nitrate => ammonia (module M00531, partly present):
1. Nitrate => Nitrite. Nitrite + H2O + 2 Oxidized ferredoxin <=> Nitrate + 2 Reduced ferredoxin (R00791, EC 1.7.7.2). Catalysed by ferredoxin-nitrate reductase: CJ739_3789.
2. Nitrite => Ammonia. Ammonia + 3 NAD+ + 2 H2O <=> Nitrite + 3 NADH + 3 H+ (R00787, EC 1.7.1.15). Catalysed by nitrite reductase (NADH) large subunit: CJ739_3795; nitrite reductase (NADH) small subunit: CJ739_3794.
